Galactitol and Galactonate Degradation (SMP0405932)

Organism: Parabacteroides sp. 2_1_7
Category: Metabolite Pathway / Metabolic
Propagated by homology from SMP0000840

Summary:
Escherichia coli can solely use D-galactonate as a carbon and energy source. The initial step, after the transport of galactonic acid into the cell is the dehydration of D-galactonate to 2-dehydro-3-deoxy-D-galactonate by D-galactonate dehydratase. Subsequent phosphorylation by 2-dehydro-3-deoxygalactonate kinase and aldol cleavage by 2-oxo-3-deoxygalactonate 6-phosphate aldolase produces pyruvate and D-glyceraldehyde-3-phosphate, which enter central metabolism. Galactitol can also be utilized by E. coli K-12 as the sole source of carbon and energy. Each enters the cell via a specific phosphotransferase system, so the first intracellular species is D-galactitol-1-phosphate or D-galactitol-6-phosphate, which are identical. This sugar alcohol phosphate becomes the substrate for a dehydrogenase that oxidizes its 2-alcohol group to a keto group. Galactitol-1-phosphate is dehydrogenated to tagatose-6-phosphate which is then acted on by a kinase and an aldose and eventually is converted to glycolysis intermediates.